190146.13 (emmamglass/ProbioticsAndWomensHealth): Glycolysis / Gluconeogenesis
Organism: Actinotignum urinale
25 reactions and 26 genes.
The model file names no subsystems; reactions are grouped by the subsystem or pathway that their identifiers have in BiGG, VMH, KEGG or MetaCyc, so a group may be only a fragment of its pathway.
Identifiers like stur:STURON_00823 are KEGG genes, often of other species, which seem to stand in for this genome's matching genes.

- Glucose-1-phosphate <-> D-glucose-6-phosphate in the cytosol. Phosphoglucomutase (EC 5.4.2.2, 5.4.2.5), encoded by stur:STURON_00823 or asg:FB03_07265.
- D-glucose-6-phosphate <-> beta-D-Glucose 6-phosphate in the cytosol. Glucose-6-Phosphate Isomerase (EC 5.1.3.15, 5.3.1.9), encoded by asg:FB03_03415.
- beta-D-Glucose 6-phosphate <-> D-fructose-6-phosphate in the cytosol. Glucose-6-Phosphate Isomerase (EC 5.3.1.9), encoded by asg:FB03_03415.
- ATP + beta-D-Glucose <-> ADP + H+ + beta-D-Glucose 6-phosphate in the cytosol. Glucokinase (EC 2.7.1.1, 2.7.1.2), encoded by plw:D5F53_09795 or asg:FB03_06085 or asg:FB03_07710.
- D-Glucose <-> beta-D-Glucose in the cytosol. Aldose 1-epimerase (EC 5.1.3.3), encoded by tbw:NCTC13354_01820 or asg:FB03_05630.
- ATP + ALPHA-D-GLUCOSE <-> ADP + H+ + 6-O-phosphonato-alpha-D-glucopyranose in the cytosol. ATP:alpha-D-glucose 6-phosphotransferase (EC 2.7.1.1, 2.7.1.2), encoded by plw:D5F53_09795 or asg:FB03_06085 or asg:FB03_07710.
- 6-O-phosphonato-alpha-D-glucopyranose <-> 6-O-phosphonato-beta-D-fructofuranose in the cytosol. RXN-6182 (EC 5.3.1.9), encoded by asg:FB03_03415.
- ATP + 6-O-phosphonato-beta-D-fructofuranose <-> ADP + H+ + 1,6-di-O-phosphonato-beta-D-fructofuranose in the cytosol. 6-phosphofructokinase (EC 2.7.1.11), encoded by actt:DDD63_04410.
- 1,6-di-O-phosphonato-beta-D-fructofuranose <-> Glycerone-phosphate + Glyceraldehyde3-phosphate in the cytosol. 1,6-Diphosphofructose aldolase (EC 4.1.2.13), encoded by asg:FB03_05900.
- Glyceraldehyde3-phosphate <-> Glycerone-phosphate in the cytosol. Triosephosphate Isomerase (EC 5.3.1.1), encoded by asg:FB03_02045.
- NAD + Phosphate + Glyceraldehyde3-phosphate <-> 1,3-Bisphospho-D-glycerate + NADH + H+ in the cytosol. 3-phosphoglyceraldehyde dehydrogenase (EC 1.2.1.12, 1.2.1.59), encoded by asg:FB03_02035.
- ATP + 3-Phosphoglycerate <-> ADP + 1,3-Bisphospho-D-glycerate in the cytosol. 3-PGK (EC 2.7.2.3), encoded by asg:FB03_02040.
- Ethanol + NAD <-> NADH + H+ + Acetaldehyde in the cytosol. ALCOHOL-DEHYDROG-RXN (EC 1.1.1.1, 1.1.1.71), encoded by asg:FB03_05125.
- NAD + Dihydrolipoamide-E <-> Enzyme N6-(lipoyl)lysine + NADH + H+ in the cytosol. Enzyme N6-(Dihydrolipoyl)Lysine:Nad+ Oxidoreductase; Dihydrolipoyl Dehydrogenase (EC 1.8.1.4), encoded by asg:FB03_01315.
- Ursin + Protein N-pros-phosphohistidine <-> Arbutin-6P + Protein histidine in the cytosol. Protein-N(pai)-phosphohistidine:sugar N(pai)-phosphotransferase (EC 2.7.1.69), encoded by cbei:LF65_00757.
- Salicin + Protein N-pros-phosphohistidine <-> Salicin-6P + Protein histidine in the cytosol. Protein-N(pai)-phosphohistidine:sugar N(pai)-phosphotransferase (EC 2.7.1.69), encoded by cbei:LF65_00757.
- Oxaloacetate + ITP -> IDP + CO2 + Phosphoenolpyruvate in the cytosol. Itp:Oxaloacetate Carboxy-Lyase (Adding Itp; Phosphoenolpyruvate-Forming) (EC 4.1.1.32), encoded by tbz:BK011_03200.
- 2-Phospho-D-glycerate <-> Phosphoenolpyruvate + H2O in the cytosol. 14-3-2-protein (EC 4.2.1.11), encoded by asg:FB03_04550.
- ADP + Phosphoenolpyruvate + H+ <-> ATP + Pyruvate in the cytosol. ATP:pyruvate 2-O-phosphotransferase (EC 2.7.1.40), encoded by asg:FB03_01950.
- Pyruvate + TPP + H+ -> CO2 + 2-Hydroxyethyl-ThPP in the cytosol. pyruvate dehydrogenase E1 component alpha subunit (EC 1.2.4.1, 2.2.1.6, 4.1.1.1), encoded by actt:DDD63_08725 or asg:FB03_08990 or asg:FB03_01215.
- Lipoamide + 2-Hydroxyethyl-ThPP <-> TPP + S-Acetyldihydrolipoamide in the cytosol. 2-(alpha-Hydroxyethyl)thiamine diphosphate:lipoamide (EC 1.2.4.1), encoded by asg:FB03_01215.
- L-Lactate + NAD <-> NADH + Pyruvate + H+ in the cytosol. (S)-Lactate:NAD+ oxidoreductase (EC 1.1.1.27), encoded by myl:C3E77_14870.
- Oxaloacetate + GTP <-> CO2 + GDP + Phosphoenolpyruvate in the cytosol. Gtp:Oxaloacetate Carboxy-Lyase (Adding Gtp;Phosphoenolpyruvate-Forming) (EC 4.1.1.32), encoded by tbz:BK011_03200.
- 3-Phosphoglycerate <-> 2-Phospho-D-glycerate in the cytosol. 2-Phospho-D-glycerate 2,3-phosphomutase (EC 5.4.2.1, 5.4.2.11, 5.4.2.12), encoded by amon:H9L24_17950 or asg:FB03_05120.
- ATP + CoA + Acetate -> PPi + AMP + Acetyl-CoA + H+ in the cytosol. Acetyl-Coa Synthetase (EC 6.2.1.1), encoded by mrb:Mrub_1301.

Genes: asg:FB03_03415, stur:STURON_00823, asg:FB03_07265, asg:FB03_04550, tbw:NCTC13354_01820, asg:FB03_05630, plw:D5F53_09795, asg:FB03_06085, asg:FB03_07710, asg:FB03_05125, actt:DDD63_08725, asg:FB03_08990, asg:FB03_01215, asg:FB03_01950, asg:FB03_01315, cbei:LF65_00757, tbz:BK011_03200, amon:H9L24_17950, asg:FB03_05120, asg:FB03_05900, mrb:Mrub_1301, asg:FB03_02035, myl:C3E77_14870, asg:FB03_02040, asg:FB03_02045, actt:DDD63_04410